GEM-MIT1002_RAST_SEED_model (C-CoMP-STC/GEM-mit1002): D-Alanine metabolism
Organism: Alteromonas macleodii
4 reactions and 5 genes.
The model file names no subsystems; reactions are grouped by the subsystem or pathway that their identifiers have in BiGG, VMH, KEGG or MetaCyc, so a group may be only a fragment of its pathway.

- L-Alanine <=> D-Alanine in the cytosol_0. alanine racemase (EC 5.1.1.1), encoded by MIT1002_00544 or MIT1002_04020.
- 2-Oxoglutarate + D-Alanine <=> Pyruvate + D-Glutamate in the cytosol_0. D-Alanine:2-oxoglutarate aminotransferase (EC 2.6.1.21), encoded by MIT1002_02295.
- ATP + D-Alanine + (D-Ala1->2Gro-1-P)n => ADP + Phosphate + H+ + D-Alanyl-alanyl-poly(glycerolphosphate) in the cytosol_0. D-Alanine:alanyl-poly(glycerolphosphate) ligase (ADP-forming) (EC 6.3.2.16), encoded by MIT1002_01222.
- ATP + 2 D-Alanine => ADP + Phosphate + H+ + Ala-Ala in the cytosol_0. D-AlanineD-Alanine ligase (ADP-forming) (EC 6.3.2.4), encoded by MIT1002_03023.

Genes: MIT1002_02295, MIT1002_01222, MIT1002_00544, MIT1002_04020, MIT1002_03023